bg11-EX_photon_e478.046-treatment_6h_39Context_Model (extrevaro/e-merlin): Glutamate metabolism
Organism: an organism or community that the file does not name
4 reactions and 6 genes.
The model file names no subsystems; reactions are grouped by the subsystem or pathway that their identifiers have in BiGG, VMH, KEGG or MetaCyc, so a group may be only a fragment of its pathway.

1. Glutamate Decarboxylase, EC 4.1.1.15
   H+ + L-Glutamate -> CO2 + 4-Aminobutanoate  (cytosol)
   Genes: SGL_RS04385

2. Glutamate dehydrogenase (NADP), EC 1.4.1.13, 1.4.1.3, 1.4.1.4
   H2O + NADP+ + L-Glutamate <-> H+ + NADPH + 2-Oxoglutarate + Ammonium  (cytosol)
   Genes: SGL_RS16330

3. Glutamate synthase  NADH2, EC 1.4.1.14
   H+ + NADH + 2-Oxoglutarate + L-Glutamine -> NAD+ + 2 L-Glutamate  (cytosol)
   Genes: SGL_RS02895 and SGL_RS04160

4. Glutamine synthetase, EC 6.3.1.2
   ATP C10H12N5O13P3 + L-Glutamate + Ammonium -> ADP C10H12N5O10P2 + H+ + Phosphate + L-Glutamine  (cytosol)
   Genes: SGL_RS04340 or SGL_RS11925

Genes: SGL_RS04385, SGL_RS16330, SGL_RS02895, SGL_RS04160, SGL_RS04340, SGL_RS11925